Glycine, serine and threonine metabolism in Croceibacterium atlanticum
Subsystem of KBase model GCF_001008165.2, a genome-scale metabolic model of Croceibacterium atlanticum. It holds 20 reactions and 29 genes.
The model file names no subsystems; reactions are grouped by the subsystem or pathway that their identifiers have in BiGG, VMH, KEGG or MetaCyc, so a group may be only a fragment of its pathway.

1. ATP:L-aspartate 4-phosphotransferase, EC 2.7.2.4
   ATP + L-Aspartate <=> ADP + 4-Phospho-L-aspartate  (cytosol)
   Genes: WYH_RS09540

2. L-Aspartate-4-semialdehyde:NADP+ oxidoreductase (phosphorylating), EC 1.2.1.11
   NADPH + H+ + 4-Phospho-L-aspartate => NADP + Phosphate + L-Aspartate4-semialdehyde  (cytosol)
   Genes: WYH_RS01100

3. L-Homoserine:NAD+ oxidoreductase, EC 1.1.1.3
   NAD + L-Homoserine <=> NADH + H+ + L-Aspartate4-semialdehyde  (cytosol)
   Genes: WYH_RS11880

4. L-Homoserine:NADP+ oxidoreductase, EC 1.1.1.3
   NADP + L-Homoserine <=> NADPH + H+ + L-Aspartate4-semialdehyde  (cytosol)
   Genes: WYH_RS11880

5. D-Glycerate:NADP+ 2-oxidoreductase, EC 1.1.1.79, 1.1.1.81
   NADP + Glycerate <=> NADPH + H+ + Hydroxypyruvate  (cytosol)
   Genes: WYH_RS05630

6. D-Glycerate:NAD+ 2-oxidoreductase, EC 1.1.1.26, 1.1.1.29, 1.1.1.81
   NAD + Glycerate <=> NADH + H+ + Hydroxypyruvate  (cytosol)
   Genes: WYH_RS05630

7. ATP:L-homoserine O-phosphotransferase, EC 2.7.1.39
   ATP + L-Homoserine <=> ADP + H+ + O-Phospho-L-homoserine  (cytosol)
   Genes: WYH_RS06855

8. O-phospho-L-homoserine phosphate-lyase (adding water;L-threonine-forming), EC 4.2.3.1, 4.2.99.2
   H2O + O-Phospho-L-homoserine => Phosphate + L-Threonine  (cytosol)
   Genes: WYH_RS06285

9. L-threonine ammonia-lyase (2-oxobutanoate-forming), EC 4.3.1.19
   L-Threonine => NH3 + 2-Oxobutyrate  (cytosol)
   Genes: WYH_RS06780

10. L-threonine acetaldehyde-lyase (glycine-forming), EC 4.1.2.5
   L-Threonine <=> Glycine + Acetaldehyde  (cytosol)
   Genes: WYH_RS11735

11. 5,10-Methylenetetrahydrofolate:glycine hydroxymethyltransferase, EC 2.1.2.1
   H2O + Glycine + 5-10-Methylenetetrahydrofolate <=> L-Serine + Tetrahydrofolate  (cytosol)
   Genes: WYH_RS02035

12. L-serine hydro-lyase [adding 1-C-(indol-3-yl)glycerol 3-phosphate; L-tryptophan and glyceraldehyde-3-phosphate-forming], EC 4.2.1.20
   L-Serine + Indoleglycerol phosphate => H2O + L-Tryptophan + Glyceraldehyde3-phosphate  (cytosol)
   Genes: WYH_RS00920 and WYH_RS00915

13. S-aminomethyldihydrolipoylprotein:(6S)-tetrahydrofolate aminomethyltransferase (ammonia-forming), EC 2.1.2.10
   Tetrahydrofolate + S-Aminomethyldihydrolipoylprotein => NH3 + 5-10-Methylenetetrahydrofolate + Dihydrolipolprotein  (cytosol)
   Genes: WYH_RS13865 and WYH_RS13870

14. dihydrolipoylprotein:NAD+ oxidoreductase, EC 1.8.1.4
   NAD + Dihydrolipolprotein <=> NADH + H+ + Lipoylprotein  (cytosol)
   Genes: WYH_RS07160 or WYH_RS13865 or (WYH_RS13865 and WYH_RS13860 and WYH_RS13855)

15. glycine:lipoylprotein oxidoreductase (decarboxylating and acceptor-aminomethylating), EC 1.4.4.2
   Glycine + H+ + Lipoylprotein => CO2 + S-Aminomethyldihydrolipoylprotein  (cytosol)
   Genes: WYH_RS13855 or WYH_RS13860

16. Succinyl-CoA:glycine C-succinyl-transferase(decarboxylating), EC 2.3.1.37
   Glycine + H+ + Succinyl-CoA => CoA + CO2 + 5-Aminolevulinate  (cytosol)
   Genes: WYH_RS03670

17. O-phospho-L-serine phosphohydrolase, EC 3.1.3.3
   H2O + phosphoserine => Phosphate + L-Serine  (cytosol)
   Genes: WYH_RS01950

18. 3-Phospho-D-glycerate:NAD+ 2-oxidoreductase, EC 1.1.1.95
   NAD + 3-Phosphoglycerate <=> NADH + H+ + 3-Phosphonooxypyruvate  (cytosol)
   Genes: WYH_RS04620 and WYH_RS16025

19. 3-Phosphoserine:2-oxoglutarate aminotransferase, EC 2.6.1.52
   2-Oxoglutarate + phosphoserine <=> L-Glutamate + 3-Phosphonooxypyruvate  (cytosol)
   Genes: WYH_RS16020

20. choline dehydrogenase, EC 1.1.1.1
   NAD + Choline <=> NADH + H+ + Betaine aldehyde  (cytosol)
   Genes: WYH_RS13685 and WYH_RS14395 and WYH_RS14095 and WYH_RS02165 and WYH_RS13035 and WYH_RS13025 and WYH_RS10555 and WYH_RS16300